One subsystem of AGORA2 Staphylococcus epidermidis NIHLM088, a genome-scale metabolic model of Staphylococcus epidermidis NIHLM088, version 2.01: 3 reactions and 2 genes.

reaction | equation | compartment | EC | gene rule | PMID
Sphingomyelin Phosphodiesterase | H2O + sphingomyelin betaine => choline phosphate(1-) + N-acylsphingosine + H+ | cytosol | 3.1.4.12 | HMPREF9994_RS09680 | -
S-Adenosyl-L-Methionine:Phosphodimethylethanolamine N-Methyltransferase | Phosphodimethylethanolamine + S-Adenosyl-L-methionine <=> S-Adenosyl-L-homocysteine + choline phosphate(1-) | cytosol | 2.1.1.103 | cobA [WP_002438313.1] | -
S-Adenosyl-L-Methionine:Methylethanolamine Phosphate N-Methyltransferase | N-methylethanolaminium phosphate(1-) + S-Adenosyl-L-methionine <=> Phosphodimethylethanolamine + S-Adenosyl-L-homocysteine + 2 H+ | cytosol | 2.1.1.103 | cobA [WP_002438313.1] | -

Subsystem: Sphingolipid metabolism